A KEGG organism pathway
Organism: Aeromonas hydrophila AH10 (Prokaryotes > Bacteria > other Gammaproteobacteria > Aeromonas)
The steps and any description are KEGG's general ones. This genome's genes are matched to them by orthology.

Reactions:
* L-Tyrosine => L-Tyrosyl-tRNA(Tyr). ATP + L-Tyrosine + tRNA(Tyr) <=> AMP + Diphosphate + L-Tyrosyl-tRNA(Tyr) (R02918, EC 6.1.1.1). Catalysed by tyrosyl-tRNA synthetase: VU14_06080, VU14_19590.
* L-Alanine => L-Alanyl-tRNA. ATP + L-Alanine + tRNA(Ala) <=> AMP + Diphosphate + L-Alanyl-tRNA (R03038, EC 6.1.1.7). Catalysed by alanyl-tRNA synthetase: VU14_03125, VU14_18955.
* L-Arginine => L-Arginyl-tRNA(Arg). ATP + L-Arginine + tRNA(Arg) <=> AMP + Diphosphate + L-Arginyl-tRNA(Arg) (R03646, EC 6.1.1.19). Catalysed by arginyl-tRNA synthetase: VU14_01110.
* L-Asparagine => L-Asparaginyl-tRNA(Asn). ATP + L-Asparagine + tRNA(Asn) <=> AMP + Diphosphate + L-Asparaginyl-tRNA(Asn) (R03648, EC 6.1.1.22). Catalysed by asparaginyl-tRNA synthetase: VU14_15135.
* L-Cysteine => L-Cysteinyl-tRNA(Cys). ATP + L-Cysteine + tRNA(Cys) <=> AMP + Diphosphate + L-Cysteinyl-tRNA(Cys) (R03650, EC 6.1.1.16). Catalysed by cysteinyl-tRNA synthetase: cysS (VU14_07950).
* L-Glutamine => Glutaminyl-tRNA. ATP + L-Glutamine + tRNA(Gln) <=> AMP + Diphosphate + Glutaminyl-tRNA (R03652, EC 6.1.1.18). Catalysed by glutaminyl-tRNA synthetase: VU14_14915.
* Glycine => Glycyl-tRNA(Gly). ATP + Glycine + tRNA(Gly) <=> AMP + Diphosphate + Glycyl-tRNA(Gly) (R03654, EC 6.1.1.14). Catalysed by glycyl-tRNA synthetase alpha chain: VU14_21835; glycyl-tRNA synthetase beta chain: VU14_21840.
* L-Histidine => L-Histidyl-tRNA(His). ATP + L-Histidine + tRNA(His) <=> AMP + Diphosphate + L-Histidyl-tRNA(His) (R03655, EC 6.1.1.21). Catalysed by histidyl-tRNA synthetase: VU14_13735.
* L-Isoleucine => L-Isoleucyl-tRNA(Ile). ATP + L-Isoleucine + tRNA(Ile) <=> AMP + Diphosphate + L-Isoleucyl-tRNA(Ile) (R03656, EC 6.1.1.5). Catalysed by isoleucyl-tRNA synthetase: ileS (VU14_19050).
* L-Leucine => L-Leucyl-tRNA. ATP + L-Leucine + tRNA(Leu) <=> AMP + Diphosphate + L-Leucyl-tRNA (R03657, EC 6.1.1.4). Catalysed by leucyl-tRNA synthetase: leuS (VU14_05420).
* L-Lysine => L-Lysyl-tRNA. ATP + L-Lysine + tRNA(Lys) <=> AMP + Diphosphate + L-Lysyl-tRNA (R03658, EC 6.1.1.6). Catalysed by lysyl-tRNA synthetase, class II: lysS (VU14_04820).
* L-Methionine => L-Methionyl-tRNA. ATP + L-Methionine + tRNA(Met) <=> AMP + Diphosphate + L-Methionyl-tRNA (R03659, EC 6.1.1.10). Catalysed by methionyl-tRNA synthetase: metG (VU14_11155).
* L-Methionyl-tRNA + 10-Formyltetrahydrofolate <=> Tetrahydrofolate + N-Formylmethionyl-tRNA (R03940, EC 2.1.2.9). Catalysed by methionyl-tRNA formyltransferase: fmt (VU14_21205).
* L-Phenylalanine => L-Phenylalanyl-tRNA(Phe). ATP + L-Phenylalanine + tRNA(Phe) <=> AMP + Diphosphate + L-Phenylalanyl-tRNA(Phe) (R03660, EC 6.1.1.20). Catalysed by phenylalanyl-tRNA synthetase alpha chain: VU14_11655; phenylalanyl-tRNA synthetase beta chain: pheT (VU14_11650).
* L-Proline => L-Prolyl-tRNA(Pro). ATP + L-Proline + tRNA(Pro) <=> AMP + Diphosphate + L-Prolyl-tRNA(Pro) (R03661, EC 6.1.1.15). Catalysed by prolyl-tRNA synthetase: VU14_03445.
* L-Serine => L-Seryl-tRNA(Ser). ATP + L-Serine + tRNA(Ser) <=> AMP + Diphosphate + L-Seryl-tRNA(Ser) (R03662, EC 6.1.1.11). Catalysed by seryl-tRNA synthetase: VU14_12885.
* L-Threonine => L-Threonyl-tRNA(Thr). ATP + L-Threonine + tRNA(Thr) <=> AMP + Diphosphate + L-Threonyl-tRNA(Thr) (R03663, EC 6.1.1.3). Catalysed by threonyl-tRNA synthetase: thrS (VU14_11675).
* L-Tryptophan => L-Tryptophanyl-tRNA(Trp). ATP + L-Tryptophan + tRNA(Trp) <=> AMP + Diphosphate + L-Tryptophanyl-tRNA(Trp) (R03664, EC 6.1.1.2). Catalysed by tryptophanyl-tRNA synthetase: VU14_00445, VU14_05740.
* L-Valine => L-Valyl-tRNA(Val). ATP + L-Valine + tRNA(Val) <=> AMP + Diphosphate + L-Valyl-tRNA(Val) (R03665, EC 6.1.1.9). Catalysed by valyl-tRNA synthetase: VU14_03185.
* L-Aspartate => L-Aspartyl-tRNA(Asp). tRNA(Asp) + L-Aspartate + ATP <=> L-Aspartyl-tRNA(Asp) + Diphosphate + AMP (R05577, EC 6.1.1.12). Catalysed by aspartyl-tRNA synthetase: VU14_14955.
* L-Glutamate => L-Glutamyl-tRNA(Glu). tRNA(Glu) + L-Glutamate + ATP <=> L-Glutamyl-tRNA(Glu) + Diphosphate + AMP (R05578, EC 6.1.1.17). Catalysed by glutamyl-tRNA synthetase: VU14_04470.
* L-Serine => L-Seryl-tRNA(Sec). ATP + L-Serine + tRNA(Sec) <=> AMP + Diphosphate + L-Seryl-tRNA(Sec) (R08218, EC 6.1.1.11). Catalysed by seryl-tRNA synthetase: VU14_12885.
* L-Seryl-tRNA(Sec) => L-Selenocysteinyl-tRNA(Sec). L-Seryl-tRNA(Sec) + Selenophosphoric acid <=> L-Selenocysteinyl-tRNA(Sec) + Orthophosphate (R08219, EC 2.9.1.1). Catalysed by L-seryl-tRNA(Ser) seleniumtransferase: VU14_02120, VU14_09275.

Other genes on the map:
* VU14_01990: tRNA-Ala [K14218]
* VU14_04475: tRNA-Ala [K14218]
* VU14_04480: tRNA-Ala [K14218]
* VU14_04485: tRNA-Ala [K14218]
* VU14_04490: tRNA-Ala [K14218]
* VU14_04495: tRNA-Ala [K14218]
* VU14_20805: tRNA-Ala [K14218]
* VU14_21485: tRNA-Ala [K14218]
* VU14_00330: tRNA-Arg [K14219]
* VU14_03145: tRNA-Arg [K14219]
* VU14_03150: tRNA-Arg [K14219]
* VU14_03155: tRNA-Arg [K14219]
* VU14_03160: tRNA-Arg [K14219]
* VU14_03165: tRNA-Arg [K14219]
* VU14_12970: tRNA-Arg [K14219]
* VU14_17245: tRNA-Arg [K14219]
* VU14_02485: tRNA-Asn [K14220]
* VU14_04345: tRNA-Asn [K14220]
* VU14_09100: tRNA-Asn [K14220]
* VU14_09105: tRNA-Asn [K14220]
* VU14_12290: tRNA-Asn [K14220]
* VU14_00600: tRNA-Asp [K14221]
* VU14_01600: tRNA-Asp [K14221]
* VU14_18720: tRNA-Asp [K14221]
* VU14_20790: tRNA-Asp [K14221]
* VU14_06215: tRNA-Cys [K14222]
* VU14_07880: tRNA-Cys [K14222]
* VU14_05840: tRNA-Gln [K14223]
* VU14_05850: tRNA-Gln [K14223]
* VU14_05855: tRNA-Gln [K14223]
* VU14_05860: tRNA-Gln [K14223]
* VU14_05890: tRNA-Gln [K14223]
* VU14_00010: tRNA-Glu [K14224]
* VU14_00585: tRNA-Glu [K14224]
* VU14_01585: tRNA-Glu [K14224]
* VU14_04115: tRNA-Glu [K14224]
* VU14_18170: tRNA-Glu [K14224]
* VU14_18735: tRNA-Glu [K14224]
* VU14_21740: tRNA-Glu [K14224]
* VU14_22100: tRNA-Glu [K14224]
* VU14_01475: tRNA-Gly [K14225]
* VU14_04420: tRNA-Gly [K14225]
* VU14_04425: tRNA-Gly [K14225]
* VU14_04430: tRNA-Gly [K14225]
* VU14_04435: tRNA-Gly [K14225]
* VU14_04440: tRNA-Gly [K14225]
* VU14_04445: tRNA-Gly [K14225]
* VU14_04450: tRNA-Gly [K14225]
* VU14_06210: tRNA-Gly [K14225]
* VU14_06525: tRNA-Gly [K14225]
* VU14_06530: tRNA-Gly [K14225]
* VU14_07875: tRNA-Gly [K14225]
* VU14_00335: tRNA-His [K14226]
* VU14_12975: tRNA-His [K14226]
* VU14_01985: tRNA-Ile [K14227]
* VU14_20810: tRNA-Ile [K14227]
* VU14_21490: tRNA-Ile [K14227]
* VU14_00340: tRNA-Leu [K14228]
* VU14_02655: tRNA-Leu [K14228]
* VU14_02660: tRNA-Leu [K14228]
* VU14_02665: tRNA-Leu [K14228]
* VU14_02670: tRNA-Leu [K14228]
* VU14_02675: tRNA-Leu [K14228]
* VU14_03215: tRNA-Leu [K14228]
* VU14_05135: tRNA-Leu [K14228]
* VU14_05830: tRNA-Leu [K14228]
* VU14_07885: tRNA-Leu [K14228]
* VU14_03520: tRNA-Lys [K14229]
* VU14_03530: tRNA-Lys [K14229]
* VU14_03540: tRNA-Lys [K14229]
* VU14_03550: tRNA-Lys [K14229]
* VU14_03560: tRNA-Lys [K14229]
* VU14_03570: tRNA-Lys [K14229]
* VU14_03580: tRNA-Lys [K14229]
* VU14_05140: tRNA-Met [K14230]
* VU14_05835: tRNA-Met [K14230]
* VU14_05845: tRNA-Met [K14230]
* VU14_05865: tRNA-Met [K14230]
* VU14_11980: tRNA-Met [K14230]
* VU14_11985: tRNA-Met [K14230]
* VU14_11990: tRNA-Met [K14230]
* VU14_11995: tRNA-Met [K14230]
* VU14_12000: tRNA-Met [K14230]
* VU14_12005: tRNA-Met [K14230]
* VU14_12010: tRNA-Met [K14230]
* VU14_12015: tRNA-Met [K14230]
* VU14_18325: tRNA-Met [K14230]
* VU14_02470: tRNA-Phe [K14231]
* VU14_02480: tRNA-Phe [K14231]
* VU14_04350: tRNA-Phe [K14231]
* VU14_00345: tRNA-Pro [K14232]
* VU14_01005: tRNA-Pro [K14232]
* VU14_07650: tRNA-Pro [K14232]
* VU14_08735: tRNA-Pro [K14232]
* VU14_12965: tRNA-Pro [K14232]
* VU14_03140: tRNA-Ser [K14233]
* VU14_08385: tRNA-Ser [K14233]
* VU14_09120: tRNA-Ser [K14233]
* VU14_13425: tRNA-Ser [K14233]
* VU14_13625: tRNA-Ser [K14233]
* VU14_16100: tRNA-Ser [K14233]
* VU14_17110: tRNA-Ser [K14233]
* VU14_02475: tRNA-Thr [K14234]
* VU14_15800: tRNA-Thr [K14234]
* VU14_21470: tRNA-Thr [K14234]
* VU14_22085: tRNA-Thr [K14234]
* VU14_01240: tRNA-Trp [K14235]
* VU14_01485: tRNA-Trp [K14235]
* VU14_01470: tRNA-Tyr [K14236]
* VU14_14780: tRNA-Tyr [K14236]
* VU14_14785: tRNA-Tyr [K14236]
* VU14_17385: tRNA-Tyr [K14236]
* VU14_17390: tRNA-Tyr [K14236]
* VU14_17395: tRNA-Tyr [K14236]
* VU14_03525: tRNA-Val [K14237]
* VU14_03535: tRNA-Val [K14237]
* VU14_03545: tRNA-Val [K14237]
* VU14_03555: tRNA-Val [K14237]
* VU14_03565: tRNA-Val [K14237]
* VU14_03575: tRNA-Val [K14237]
* VU14_03585: tRNA-Val [K14237]
* VU14_09945: tRNA-Val [K14237]
* VU14_09950: tRNA-Val [K14237]
* VU14_09955: tRNA-Val [K14237]
* VU14_09960: tRNA-Val [K14237]
* VU14_09965: tRNA-Val [K14237]

The pathway described above: Aminoacyl-tRNA biosynthesis - Aeromonas hydrophila AH10
KEGG pathway ahi00970
Class: Genetic Information Processing > Translation
